One subsystem of Path2Models BMID000000141668, a genome-scale metabolic model of Cellulophaga algicola (strain DSM 14237 / IC166 / ACAM 630): 3 reactions and 3 genes.
The model assigns no subsystems; reactions are grouped by the KEGG pathway of their KEGG reaction, so a group may be only a fragment of its pathway. Arrows are two-way because the pipeline did not curate directions.

1. L-Valine:2-oxoglutarate aminotransferase, EC 2.6.1.42, 2.6.1.6
   3-methyl-2-oxobutanoate + L-glutamate <=> L-valine zwitterion + 2-oxoglutarate  (intracellular)
   Genes: Celal_0376 or Celal_3333 or MetaCyc_GHJ1_381_MONOMER
   KEGG R01214

2. L-Isoleucine:2-oxoglutarate aminotransferase, EC 2.6.1.42, 2.6.1.67
   2-oxoglutarate + L-isoleucine zwitterion <=> (S)-3-methyl-2-oxovalerate + L-glutamate  (intracellular)
   Genes: Celal_0376 or Celal_3333 or MetaCyc_GHJ1_381_MONOMER
   KEGG R02199

3. L-Leucine:2-oxoglutarate aminotransferase, EC 2.6.1.42, 2.6.1.6, 2.6.1.67
   4-methyl-2-oxopentanoate + L-glutamate <=> L-leucine zwitterion + 2-oxoglutarate  (intracellular)
   Genes: Celal_0376 or Celal_3333 or MetaCyc_GHJ1_381_MONOMER
   KEGG R01090

Genes: Celal_0376, Celal_3333, MetaCyc_GHJ1_381_MONOMER

Subsystem: Glucosinolate biosynthesis